One subsystem of Model Exported from COBRA Toolbox (emilpaulitz/PCM), a genome-scale metabolic model of Arabidopsis thaliana: 21 reactions and 31 genes.

- NADP+ + Malate -> NADPH + CO2, carbon dioxide + Pyruvate in the chloroplast. (S)-Malate:NADP+ oxidoreductase(oxaloacetate-decarboxylating) (EC 1.1.1.40), encoded by NADP-ME4 [At1g79750].
- Adenosine 5-triphosphate + Orthophosphate + Pyruvate -> Diphosphate, Pyrophosphate + Adenosine 5-monophosphate + Phosphoenolpyruvate + H+, proton in the chloroplast. ATP:pyruvate,phosphate phosphotransferase (EC 2.7.9.1), encoded by PPDK [At4g15530].
- NADP+ + Malate <-> NADPH + Oxaloacetate + H+, proton in the chloroplast. (S)-malate:NADP+ oxidoreductase (EC 1.1.1.82), encoded by AT5G58330 [At5g58330].
- alpha-Ketoglutarate, 2-Oxoglutarate + Aspartate <-> Glutamate + Oxaloacetate in the chloroplast. L-Aspartate:2-oxoglutarate aminotransferase (EC 2.6.1.1), encoded by AAT [At2g22250] or ASP5 [At4g31990].
- alpha-Ketoglutarate, 2-Oxoglutarate + L-Alanine <-> Pyruvate + Glutamate in the chloroplast. L-alanine:2-oxoglutarate aminotransferase (EC 2.6.1.2), encoded by AlaAT1 [At1g17290] or GGT1 [At1g23310] or AOAT2 [At1g70580].
- Orthophosphate + Oxaloacetate + H+, proton -> H2O, water + CO2, carbon dioxide + Phosphoenolpyruvate in the chloroplast. phosphate:oxaloacetate carboxy-lyase (adding phosphate;phosphoenolpyruvate-forming) (EC 4.1.1.31), no gene assigned. Imported from aragem model, gpr from Uniprot
- H2O, water + Fructose 1,6-bisphosphate -> Orthophosphate + 2 H+, proton + D-Fructose 6-phosphate in the chloroplast. D-Fructose-1,6-bisphosphate 1-phosphohydrolase (EC 3.1.3.11), encoded by HCEF1 [At3g54050].
- NAD+ + Orthophosphate + Glyceraldehyde 3-phosphate <-> NADH + H+, proton + 3-Phospho-D-glyceroyl phosphate in the chloroplast. D-glyceraldehyde-3-phosphate:NAD+ oxidoreductase (phosphorylating) (EC 1.2.1.12, 1.2.1.59), encoded by GAPCP-2 [At1g16300] or GAPCP-1 [At1g79530].
- NADPH + H+, proton + 3-Phospho-D-glyceroyl phosphate -> NADP+ + Orthophosphate + Glyceraldehyde 3-phosphate in the chloroplast. D-glyceraldehyde-3-phosphate:NADP+ oxidoreductase (phosphorylating) (EC 1.2.1.13, 1.2.1.59), encoded by (GAPA-2 [At1g12900] and GAPB [At1g42970]) or (GAPB [At1g42970] and GAPA [At3g26650]).
- Glyceraldehyde 3-phosphate <-> Dihydroxyacetone phosphate in the chloroplast. D-glyceraldehyde-3-phosphate aldose-ketose-isomerase (EC 5.3.1.1), encoded by TIM [At2g21170].
- Fructose 1,6-bisphosphate <-> 4 H+, proton + Dihydroxyacetone phosphate + Glyceraldehyde 3-phosphate in the chloroplast. D-fructose-1,6-bisphosphate D-glyceraldehyde-3-phosphate-lyase (glycerone-phosphate-forming) (EC 4.1.2.13), encoded by PDE345 [At2g01140] or FBA1 [At2g21330] or FBA2 [At4g38970].
- D-Fructose 6-phosphate + Glyceraldehyde 3-phosphate <-> 2 H+, proton + Xylulose 5-phosphate + Erythrose 4-phosphate in the chloroplast. D-Fructose 6-phosphate:D-glyceraldehyde-3-phosphate glycolaldehyde transferase (EC 2.2.1.1), encoded by AT2G45290 [At2g45290] or AT3G60750 [At3g60750].
- ThPP, Thiamine pyrophosphate + 2 H+, proton + Xylulose 5-phosphate <-> Glyceraldehyde 3-phosphate + alpha,beta-Dihydroxyethyl-TPP in the chloroplast. D-xylulose-5-phosphate:thiamin diphosphate glycolaldehydetransferase; (EC 2.2.1.1), encoded by AT2G45290 [At2g45290] or AT3G60750 [At3g60750].
- ThPP, Thiamine pyrophosphate + 2 H+, proton + Sedoheptulose 7-phosphate <-> D-Ribose 5-phosphate + alpha,beta-Dihydroxyethyl-TPP in the chloroplast. D-sedoheptulose-7-phosphate:thiamin diphosphate glycolaldehydetransferase (EC 2.2.1.1), encoded by AT2G45290 [At2g45290] or AT3G60750 [At3g60750].
- D-Ribose 5-phosphate <-> Ribulose 5-phosphate in the chloroplast. D-ribose-5-phosphate aldose-ketose-isomerase (EC 5.3.1.6), encoded by EMB3119 [At3g04790] or AT5G44520 [At5g44520].
- Adenosine 5-triphosphate + Ribulose 5-phosphate -> Adenosine 5-diphosphate + H+, proton + Ribulose 1,5-bisphosphate in the chloroplast. Ru5P kinase (EC 2.7.1.19), encoded by PRK [At1g32060].
- Adenosine 5-triphosphate + 3-Phosphoglycerate <-> Adenosine 5-diphosphate + 3-Phospho-D-glyceroyl phosphate in the chloroplast. ATP:3-phospho-D-glycerate 1-phosphotransferase (EC 2.7.2.3), encoded by AT1G56190 [At1g56190] or PGK1 [At3g12780].
- H2O, water + CO2, carbon dioxide + Ribulose 1,5-bisphosphate -> 2 H+, proton + 2 3-Phosphoglycerate in the chloroplast. RuBisCO (EC 4.1.1.39), encoded by (rbcL [AtCg00490] and RBCS1A [At1g67090]) or (rbcL [AtCg00490] and RBCS3B [At5g38410]) or (rbcL [AtCg00490] and RBCS2B [At5g38420]) or (rbcL [AtCg00490] and RBCS1B [At5g38430]).
- Sedoheptulose 1,7-bisphosphate <-> Dihydroxyacetone phosphate + Erythrose 4-phosphate in the chloroplast. sedoheptulose 1,7-bisphosphate D-glyceraldehyde-3-phosphate-lyase (EC 4.1.2.13), encoded by PDE345 [At2g01140] or FBA1 [At2g21330] or FBA2 [At4g38970].
- H2O, water + Sedoheptulose 1,7-bisphosphate -> Orthophosphate + Sedoheptulose 7-phosphate in the chloroplast. Sedoheptulose 1,7-bisphosphate 1-phosphohydrolase (EC 3.1.3.11, 3.1.3.37), encoded by SBPASE [At3g55800].
- NAD+ + Malate -> NADH + CO2, carbon dioxide + Pyruvate in the chloroplast. (S)-malate:NAD+ oxidoreductase (decarboxylating) (EC 1.1.1.38, 1.1.1.39), no gene assigned. Imported from aragem model, gpr from Uniprot

Subsystem: Calvin-Benson cycle